Cardiolipin Biosynthesis CL(11:0/i-13:0/15:0/17:0) (SMP0261559)

Organism: Mus musculus
Category: Metabolite Pathway / Metabolic

Summary
Cardiolipin (CL) is an important component of the inner mitochondrial membrane where it constitutes about 20% of the total lipid composition. It is essential for the optimal function of numerous enzymes that are involved in mitochondrial energy metabolism (Wikipedia). Cardiolipin biosynthesis occurs mainly in the mitochondria, but there also exists an alternative synthesis route for CDP-diacylglycerol that takes place in the endoplasmic reticulum. This second route may supplement this pathway. All membrane-localized enzymes are coloured dark green in the image. First, dihydroxyacetone phosphate (or glycerone phosphate) from glycolysis is used by the cytosolic enzyme glycerol-3-phosphate dehydrogenase [NAD(+)] to synthesize sn-glycerol 3-phosphate. Second, the mitochondrial outer membrane enzyme glycerol-3-phosphate acyltransferase esterifies an acyl-group to the sn-1 position of sn-glycerol 3-phosphate to form 1-acyl-sn-glycerol 3-phosphate (lysophosphatidic acid or LPA). Third, the enzyme 1-acyl-sn-glycerol-3-phosphate acyltransferase converts LPA into phosphatidic acid (PA or 1,2-diacyl-sn-glycerol 3-phosphate) by esterifying an acyl-group to the sn-2 position of the glycerol backbone. PA is then transferred to the inner mitochondrial membrane to continue cardiolipin synthesis. Fourth, magnesium-dependent phosphatidate cytidylyltransferase catalyzes the conversion of PA into CDP-diacylglycerol. Fifth, CDP-diacylglycerol--glycerol-3-phosphate 3-phosphatidyltransferase synthesizes phosphatidylglycerophosphate (PGP). Sixth, phosphatidylglycerophosphatase and protein-tyrosine phosphatase dephosphorylates PGP to form phosphatidylglycerol (PG). Last, cardiolipin synthase catalyzes the synthesis of cardiolipin by transferring a phosphatidyl group from a second CDP-diacylglycerol to PG. It requires a divalent metal cation cofactor.

Reactions among these elements
1. Dihydroxyacetone phosphate + NADH => Glycerol 3-phosphate + NAD; catalyst: Glycerol-3-phosphate dehydrogenase [NAD(+)], cytoplasmic (Gpd1)

Proteins
Glycerol-3-phosphate dehydrogenase [NAD(+)], cytoplasmic (Gpd1, P13707); Glycerol-3-phosphate dehydrogenase [NAD(+)], cytoplasmic (Gpd1, Q5DTS5); 1-Acyl-sn-glycerol-3-phosphate acyltransferase epsilon (Agpat5, Q9D1E8); 1-acyl-sn-glycerol-3-phosphate acyltransferase epsilon (Agpat5, Q8CGN6); Phosphatidate cytidylyltransferase 2 (Cds2, Q99L43); Phosphatidate cytidylyltransferase 2 (Cds2, Q6NSU1); CDP-diacylglycerol--glycerol-3-phosphate 3-phosphatidyltransferase, mitochondrial (Pgs1, Q8BHF7); CDP-diacylglycerol--glycerol-3-phosphate 3-phosphatidyltransferase, mitochondrial (Pgs1, Q8R4R7); Phosphatidylglycerophosphatase and protein-tyrosine phosphatase 1 (Ptpmt1, Q66GT5); Phosphatidylglycerophosphatase and protein-tyrosine phosphatase 1 (Ptpmt1, Q9D622); Glycerol-3-phosphate acyltransferase; Cardiolipin synthase

Genes in the diagram
Gpam, Crls1

Metabolites
Coenzyme A; Cytidine monophosphate; Cytidine triphosphate; Dihydroxyacetone phosphate; Glycerol 3-phosphate; Hydrogen Ion; Isotridecanoyl-CoA; NAD; NADH; PG(16:0/16:0); Phosphate; Pyrophosphate; Undecanoyl-CoA; Water

References
PMID 3027100, PMID 3755721, PMID 3015943, PMID 1721057, PMID 16682971, PMID 16141072